Nitrogen metabolism in Holdemanella biformis DSM 3989
Subsystem of EMBL GEMs Holdemanella biformis DSM 3989, a genome-scale metabolic model of Holdemanella biformis DSM 3989. It holds 6 reactions and 1 gene.
The model file names no subsystems; reactions are grouped by the subsystem or pathway that their identifiers have in BiGG, VMH, KEGG or MetaCyc, so a group may be only a fragment of its pathway.

reaction | equation | compartment | EC | gene rule | PMID
Agmatine deaminase | Agmatine + H2O => H+ + Ammonium + N-Carbamoylputrescine | cytosol | 3.5.3.12 | - | -
N-carbamoylputrescine amidohydrolase | 2 H+ + 2 H2O + N-Carbamoylputrescine => Bicarbonate + Ammonium + Putrescine | cytosol | - | - | -
Allantoinase | Allantoin + H2O => Allantoate + H+ | cytosol | 3.5.2.5 | EUBIFOR_RS02115 | -
Nitrite Reductase (Ubiquinole-8, periplasm) | 3 Ubiquinol-8 [cytosol] + 2 H+ [periplasm] + Nitrite [periplasm] => 3 Ubiquinone-8 [cytosol] + 2 H2O [periplasm] + Ammonium [periplasm] | several | - | - | -
Nitrite Reductase (Menaquinole-8, periplasm) | 3 Menaquinol 8 [cytosol] + 2 H+ [periplasm] + Nitrite [periplasm] => 3 Menaquinone 8 [cytosol] + 2 H2O [periplasm] + Ammonium [periplasm] | several | - | - | -
Ureidoglycolate hydrolase | 2 H+ + H2O + (-)-Ureidoglycolate => CO2 + Glyoxylate + 2 Ammonium | cytosol | 3.5.3.19 | - | -